# Cardiolipin Biosynthesis CL(a-13:0/i-19:0/a-13:0/a-25:0) (SMP0047536, PW048442)

Organism: Homo sapiens
Category: Disease

## Description
Cardiolipin (CL) is an important component of the inner mitochondrial membrane where it constitutes about 20% of the total lipid composition. It is essential for the optimal function of numerous enzymes that are involved in mitochondrial energy metabolism. (Wikipedia) Cardiolipin biosynthesis occurs mainly in the mitochondria, but there also exists an alternative synthesis route for CDP-diacylglycerol that takes place in the endoplasmic reticulum. This second route may supplement this pathway. All membrane-localized enzymes are coloured dark green in the image. First, dihydroxyacetone phosphate (or glycerone phosphate) from glycolysis is used by the cytosolic enzyme glycerol-3-phosphate dehydrogenase [NAD(+)] to synthesize sn-glycerol 3-phosphate. Second, the mitochondrial outer membrane enzyme glycerol-3-phosphate acyltransferase esterifies an acyl-group to the sn-1 position of sn-glycerol 3-phosphate to form 1-acyl-sn-glycerol 3-phosphate (lysophosphatidic acid or LPA). Third, the enzyme 1-acyl-sn-glycerol-3-phosphate acyltransferase converts LPA into phosphatidic acid (PA or 1,2-diacyl-sn-glycerol 3-phosphate) by esterifying an acyl-group to the sn-2 position of the glycerol backbone. PA is then transferred to the inner mitochondrial membrane to continue cardiolipin synthesis. Fourth, magnesium-dependent phosphatidate cytidylyltransferase catalyzes the conversion of PA into CDP-diacylglycerol. Fifth, CDP-diacylglycerol--glycerol-3-phosphate 3-phosphatidyltransferase synthesizes phosphatidylglycerophosphate (PGP). Sixth, phosphatidylglycerophosphatase and protein-tyrosine phosphatase dephosphorylates PGP to form phosphatidylglycerol (PG). Last, cardiolipin synthase catalyzes the synthesis of cardiolipin by transferring a phosphatidyl group from a second CDP-diacylglycerol to PG. It requires a divalent metal cation cofactor. Newly synthesized cardiolipins undergo remodeling, a process carried out by the enzyme tafazzin. A mutated tafazzin gene disrupts this post-synthetic remodeling and causes Barth syndrome (BTHS), an X-linked human disease (PMID: 16973164). BTHS patients seem to lack acyl specificity and consequently, many potential cardiolipin species can exist (PMID: 16226238).

## Reactions
1. NADH + Dihydroxyacetone phosphate + Hydrogen Ion => NAD + Glycerol 3-phosphate; catalysed by Glycerol-3-phosphate dehydrogenase [NAD(+)], cytoplasmic (GPD1)
2. Anteisotridecanoyl-CoA + Glycerol 3-phosphate => Coenzyme A + LPA(a-13:0/0:0); catalysed by Glycerol-3-phosphate acyltransferase 1, mitochondrial (GPAM)
3. LPA(a-13:0/0:0) + Isononadecanoyl-CoA => Coenzyme A + PA(a-13:0/i-19:0); catalysed by 1-acyl-sn-glycerol-3-phosphate acyltransferase epsilon (AGPAT5)
4. Cytidine triphosphate + PA(a-13:0/i-19:0) => CDP-DG(a-13:0/i-19:0) + Pyrophosphate; catalysed by Phosphatidate cytidylyltransferase 2 (CDS2); EC 2.7.7.41
5. CDP-DG(a-13:0/i-19:0) + Glycerol 3-phosphate => Cytidine monophosphate + PGP(a-13:0/i-19:0); catalysed by CDP-diacylglycerol--glycerol-3-phosphate 3-phosphatidyltransferase, mitochondrial (PGS1); EC 2.7.8.5
6. Water + PGP(a-13:0/i-19:0) => PG(a-13:0/i-19:0) + Phosphate; catalysed by Phosphatidylglycerophosphatase and protein-tyrosine phosphatase 1 (PTPMT1)
7. PG(a-13:0/i-19:0) + CDP-DG(a-13:0/a-25:0) => Cytidine monophosphate + CL(a-13:0/i-19:0/a-13:0/a-25:0); catalysed by Cardiolipin synthase (CRLS1)

## Linked pathways
Glycolysis via Dihydroxyacetone phosphate

## Proteins
Phosphatidate cytidylyltransferase 2 (CDS2, O95674); Cardiolipin synthase (CRLS1, Q9UJA2); CDP-diacylglycerol--glycerol-3-phosphate 3-phosphatidyltransferase, mitochondrial (PGS1, Q32NB8); Glycerol-3-phosphate acyltransferase 1, mitochondrial (GPAM, Q9HCL2); Glycerol-3-phosphate dehydrogenase [NAD(+)], cytoplasmic (GPD1, P21695); Phosphatidylglycerophosphatase and protein-tyrosine phosphatase 1 (PTPMT1, Q8WUK0); 1-acyl-sn-glycerol-3-phosphate acyltransferase epsilon (AGPAT5, Q9NUQ2)

## Metabolites
Anteisotridecanoyl-CoA; CDP-DG(a-13:0/a-25:0); CDP-DG(a-13:0/i-19:0); CL(a-13:0/i-19:0/a-13:0/a-25:0); Coenzyme A; Cytidine monophosphate; Cytidine triphosphate; Dihydroxyacetone phosphate; Glycerol 3-phosphate; Hydrogen Ion; Isononadecanoyl-CoA; LPA(a-13:0/0:0); NAD; NADH; PA(a-13:0/i-19:0); PG(a-13:0/i-19:0); PGP(a-13:0/i-19:0); Phosphate; Pyrophosphate; Water

## References
PMID 16678169, PMID 21173190, PMID 22409430, PMID 18238778, PMID 16460752, PMID 24549054, PMID 7772607, PMID 14702039, PMID 17974005